One subsystem of SRR9222082.asm1 (Gibbons-Lab/2021_microbiome_course_data), a genome-scale metabolic model of an organism or community that the file does not name: 20 reactions and 13 genes.
The model file names no subsystems; reactions are grouped by the subsystem or pathway that their identifiers have in BiGG, VMH, KEGG or MetaCyc, so a group may be only a fragment of its pathway.

reaction | equation | compartment | EC | gene rule | PMID
D-alanine-D-alanine dipeptidase | D-Alanyl-D-alanine + H2O → 2 D-Alanine | cytosol | 3.4.13.22 | k141_8_9 | -
L-alanyl-gamma-L-glutamate peptidase | L-alanine-L-glutamate + H2O → L-Alanine + L-Glutamate | cytosol | 3.4.13.18 | k141_45_528 | -
Murein D,D-endopeptidase (murein3px4p) (periplasm) | H2O + Two disacharide linked murein units, tripeptide crosslinked tetrapeptide (A2pm->D-ala) (middle of chain) → Two linked disacharide tetrapeptide and tripeptide murein units (uncrosslinked, middle of chain) | periplasm | - | k141_11_12 or k141_34_65 | -
Murein lytic transglycosylase (murein4p3p) (periplasm) | Two linked disacharide tetrapeptide and tripeptide murein units (uncrosslinked, middle of chain) → N-Acetyl-D-glucosamine(anhydrous)N-Acetylmuramyl-tripeptide + N-Acetyl-D-glucosamine(anhydrous)N-Acetylmuramyl-tetrapeptide | periplasm | - | k141_41_60 | -
N-Acetyl-D-glucosamine(anhydrous)N-Acetylmuramyl-tripeptide amidase (periplasm) | N-Acetyl-D-glucosamine(anhydrous)N-Acetylmuramyl-tripeptide + H2O → L-alanine-D-glutamate-meso-2,6-diaminoheptanedioate + N-Acetyl-D-glucosamine(anhydrous)N-Acetylmuramic acid | periplasm | - | k141_11_12 or k141_41_38 | -
Tripeptide (LalaDgluMdap) transport via ABC system (periplasm) | L-alanine-D-glutamate-meso-2,6-diaminoheptanedioate [periplasm] + ATP [cytosol] + H2O [cytosol] → L-alanine-D-glutamate-meso-2,6-diaminoheptanedioate [cytosol] + ADP [cytosol] + H+ [cytosol] + Phosphate [cytosol] | several | - | k141_3_35 or (k141_12_95 and k141_12_96) or (k141_12_95 and k141_12_96 and k141_34_123) or (k141_12_95 and k141_12_96 and k141_34_123 and k141_34_125) | -
UDP-N-acetylmuramate:L-alanyl-gamma-D-glutamyl-meso-diaminopimelate ligase | L-alanine-D-glutamate-meso-2,6-diaminoheptanedioate + ATP + UDP-N-acetylmuramate → ADP + H+ + Phosphate + UDP-N-acetylmuramoyl-L-alanyl-D-gamma-glutamyl-meso-2,6-diaminopimelate | cytosol | - | k141_8_10 | -
N-Acetyl-D-glucosamine(anhydrous)N-Acetylmuramyl-tetrapeptide amidase (periplasm) | N-Acetyl-D-glucosamine(anhydrous)N-Acetylmuramyl-tetrapeptide + H2O → L-alanine-D-glutamate-meso-2,6-diaminoheptanedioate-D-alanine + N-Acetyl-D-glucosamine(anhydrous)N-Acetylmuramic acid | periplasm | - | k141_11_12 or k141_41_38 | -
Tetrapeptide L,D-carboxypeptidase (periplasm) | L-alanine-D-glutamate-meso-2,6-diaminoheptanedioate-D-alanine + H2O → L-alanine-D-glutamate-meso-2,6-diaminoheptanedioate + D-Alanine | periplasm | - | k141_11_12 | -
Tetrapeptide (LalaDgluMdapDala) transport via ABC system (periplasm) | L-alanine-D-glutamate-meso-2,6-diaminoheptanedioate-D-alanine [periplasm] + ATP [cytosol] + H2O [cytosol] → L-alanine-D-glutamate-meso-2,6-diaminoheptanedioate-D-alanine [cytosol] + ADP [cytosol] + H+ [cytosol] + Phosphate [cytosol] | several | - | k141_3_35 or (k141_12_95 and k141_12_96) or (k141_12_95 and k141_12_96 and k141_34_125) or (k141_12_95 and k141_12_96 and k141_34_123 and k141_34_125) | -
UDP-N-acetylmuramate:L-alanyl-gamma-D-glutamyl-meso-diaminopimelate-D-alanine ligase | L-alanine-D-glutamate-meso-2,6-diaminoheptanedioate-D-alanine + ATP + UDP-N-acetylmuramate → ADP + H+ + Phosphate + UDP-N-acetylmuramoyl-L-alanyl-D-gamma-glutamyl-meso-2,6-diaminopimelate-D-alanine | cytosol | - | k141_8_10 | -
UDP-N-acetylmuramoyl-L-alanyl-D-gamma-glutamyl-meso-2,6-diaminopimelate-D-alanine L,D-carboxypeptidase | H2O + UDP-N-acetylmuramoyl-L-alanyl-D-gamma-glutamyl-meso-2,6-diaminopimelate-D-alanine → D-Alanine + UDP-N-acetylmuramoyl-L-alanyl-D-gamma-glutamyl-meso-2,6-diaminopimelate | cytosol | - | - | -
N-Acetyl-D-glucosamine(anhydrous)N-Acetylmuramyl-tetrapeptide L,D-carboxypeptidase (periplasmic) | N-Acetyl-D-glucosamine(anhydrous)N-Acetylmuramyl-tetrapeptide + H2O → D-Alanine + N-Acetyl-D-glucosamine(anhydrous)N-Acetylmuramyl-tripeptide | periplasm | - | k141_11_12 | -
Murein D,D-endopeptidase (murein4px4px4p) (periplasm) | H2O + Three disacharide linked murein units (tetrapeptide crosslinked tetrapeptide (A2pm->D-ala) & tetrapeptide corsslinked tetrapeptide (A2pm->D-ala)) (middle of chain) → Three disacharide linked murein units (tetrapeptide crosslinked tetrapeptide (A2pm->D-ala), one uncrosslinked tetrapaptide) (middle of chain) | periplasm | - | k141_11_12 or k141_34_65 | -
Murein lytic transglycosylase (murein4px4p4p) (periplasm) | Three disacharide linked murein units (tetrapeptide crosslinked tetrapeptide (A2pm->D-ala), one uncrosslinked tetrapaptide) (middle of chain) → N-Acetyl-D-glucosamine(anhydrous)N-Acetylmuramyl-tetrapeptide + Two disacharide linked murein units, tetrapeptide corsslinked tetrapeptide (A2pm->D-ala) (middle of chain) | periplasm | - | k141_41_60 | -
Murein D,D-endopeptidase (murein4px4p) (periplasm) | H2O + Two disacharide linked murein units, tetrapeptide corsslinked tetrapeptide (A2pm->D-ala) (middle of chain) → Two linked disacharide tetrapeptide murein units (uncrosslinked, middle of chain) | periplasm | - | k141_11_12 or k141_34_65 | -
Murein lytic transglycosylase (murein4p4p) (periplasm) | Two linked disacharide tetrapeptide murein units (uncrosslinked, middle of chain) → 2 N-Acetyl-D-glucosamine(anhydrous)N-Acetylmuramyl-tetrapeptide | periplasm | - | k141_41_60 | -
Murein L,D-endopeptidase (murein3px3p) (periplasm) | H2O + Two disacharide linked murein units, tripeptide crosslinked tripeptide (A2pm->A2pm) (middle of chain) → Two linked disacharide tripeptide murein units (uncrosslinked, middle of chain) | periplasm | - | k141_34_330 or k141_34_65 | -
Murein lytic transglycosylase (murein3p3p) (periplasm) | Two linked disacharide tripeptide murein units (uncrosslinked, middle of chain) → 2 N-Acetyl-D-glucosamine(anhydrous)N-Acetylmuramyl-tripeptide | periplasm | - | k141_41_60 | -
Murein L,D-endopeptidase (murein5px3p) (periplasm) | H2O + Two disacharide linked murein units, pentapeptide corsslinked tripeptide (A2pm->A2pm) (middle of chain) → Two linked disacharide pentapeptide and tripeptide murein units (uncrosslinked, middle of chain) | periplasm | - | k141_34_330 or k141_34_65 | -

Genes: k141_3_35, k141_12_95, k141_12_96, k141_34_123, k141_34_125, k141_11_12, k141_41_38, k141_8_9, k141_45_528, k141_34_65, k141_34_330, k141_41_60, k141_8_10

Subsystem: Murein Recycling